Propanoate metabolism in Lactiplantibacillus plantarum WCFS1
Subsystem of KBase model GCF_000203855.3, a genome-scale metabolic model of Lactiplantibacillus plantarum WCFS1. It holds 3 reactions and 6 genes.
The model file names no subsystems; reactions are grouped by the subsystem or pathway that their identifiers have in BiGG, VMH, KEGG or MetaCyc, so a group may be only a fragment of its pathway.

reaction | equation | compartment | EC | gene rule | PMID
propanoyl-CoA:formate C-propanoyltransferase | CoA + 2-Oxobutyrate <=> Formate + Propionyl-CoA | cytosol | 2.3.1.-, 2.3.1.54 | lp_3313 and lp_2598 | -
propanoyl-CoA:phosphate propanoyltransferase | Phosphate + Propionyl-CoA <=> CoA + Propionyl phosphate | cytosol | 2.3.1.-, 2.3.1.222, 2.3.1.8 | lp_0807 | -
ATP:propanoate phosphotransferase | ATP + Propionate <=> ADP + Propionyl phosphate | cytosol | 2.7.2.1, 2.7.2.15 | lp_2242 and lp_0210 and lp_0310 | -